Generated from BioCyc Pathway/Genome Database (SystemsBioinformatics/pub-data): PWY-7221, PWY-7228
Organism: an organism or community that the file does not name
5 reactions and 5 genes.
The model file names no subsystems; reactions are grouped by the subsystem or pathway that their identifiers have in BiGG, VMH, KEGG or MetaCyc, so a group may be only a fragment of its pathway.

1. IMP:NAD+ oxidoreductase (IMP-DEHYDROG-RXN), EC 1.1.1.205
   IMP + NAD+ + H2O ⇌ XMP + NADH + H+  (CCO-CYTOSOL)
   Genes: BP2625
   Note: BIOCYC: IMP-DEHYDROG-RXN

2. Xanthosine-5'-phosphate:ammonia ligase (AMP-forming) (GMP-SYN-NH3-RXN)
   XMP + ammonium + ATP → GMP + AMP + diphosphate + 2 H+  (CCO-CYTOSOL)
   Genes: (BP1437) or (BP2624)
   Note: BIOCYC: GMP-SYN-NH3-RXN

3. ATP:(d)GMP phosphotransferase (GUANYL-KIN-RXN), EC 2.7.4.8
   GMP + ATP ⇌ GDP + ADP  (CCO-CYTOSOL)
   Genes: BP1578
   Note: BIOCYC: GUANYL-KIN-RXN

4. Xanthosine-5'-phosphate:L-glutamine amido-ligase (AMP-forming) (GMP-SYN-GLUT-RXN), EC 6.3.5.2
   XMP + L-glutamine + ATP + H2O → GMP + AMP + diphosphate + L-glutamate + 2 H+  (CCO-CYTOSOL)
   Genes: (BP2624) or (BP1437)
   Note: BIOCYC: GMP-SYN-GLUT-RXN

5. ATP:nucleoside-diphosphate phosphatransferase (GDPKIN-RXN), EC 2.7.4.6
   GDP + ATP → GTP + ADP  (CCO-CYTOSOL)
   Genes: BP2202
   Note: BIOCYC: GDPKIN-RXN